One subsystem of Gut microbiome atlas model msp_0347, a genome-scale metabolic model of Clostridium paraputrificum (metagenomic species pangenome msp_0347): 4 reactions.
The model file names no subsystems; reactions are grouped by the subsystem or pathway that their identifiers have in BiGG, VMH, KEGG or MetaCyc, so a group may be only a fragment of its pathway.

1. L-Aspartate 1-carboxy-lyase, EC 4.1.1.11, 4.1.1.15
   L-Aspartate + H+ → CO2 + beta-Alanine  (cytosol)

2. (R)-Pantoate:beta-alanine ligase (AMP-forming), EC 6.3.2.1
   ATP + beta-Alanine + Pantoate → PPi + AMP + PAN  (cytosol)

3. beta-Aminopropion aldehyde:NAD+ oxidoreductase, EC 1.2.1.3
   H2O + NAD + 3-Aminopropanal → NADH + 2 H+ + beta-Alanine  (cytosol)

4. 3-Hydroxypropionyl-CoA hydro-lyase, EC 4.2.1.17
   3-Hydroxypropanoyl-CoA ⇌ H2O + Acrylyl-CoA  (cytosol)

Subsystem: beta-Alanine metabolism